One subsystem of Gut microbiome atlas model msp_0651, a genome-scale metabolic model of Prevotella sp. Marseille-P4119 (metagenomic species pangenome msp_0651): 9 reactions.
The model file names no subsystems; reactions are grouped by the subsystem or pathway that their identifiers have in BiGG, VMH, KEGG or MetaCyc, so a group may be only a fragment of its pathway.

- Crotonyl-CoA + FADH2 → FAD + Butyryl-CoA in the cytosol. Butanoyl-CoA:oxygen 2-oxidoreductase (EC 1.3.3.6, 1.3.99.2, 1.3.99.3, 1.3.99.-), no gene assigned.
- FADH2 + (2E)-Hexadecenoyl-CoA → FAD + Palmitoyl-CoA in the cytosol. Palmitoyl-CoA:oxygen 2-oxidoreductase (EC 1.3.3.6, 1.3.99.3, 1.3.99.13, 1.3.99.-), no gene assigned.
- FADH2 + (2E)-Octenoyl-CoA → FAD + Octanoyl-CoA in the cytosol. Octanoyl-CoA:oxygen 2-oxidoreductase (EC 1.3.3.6, 1.3.99.3, 1.3.99.13, 1.3.99.-), no gene assigned.
- FADH2 + (2E)-Dodecenoyl-CoA → FAD + Lauroyl-CoA in the cytosol. Lauroyl-CoA:(acceptor) 2,3-oxidoreductase (EC 1.3.3.6, 1.3.99.3, 1.3.99.13, 1.3.99.-), no gene assigned.
- FADH2 + (2E)-Tetradecenoyl-CoA → FAD + Myristoyl-CoA in the cytosol. Tetradecanoyl-CoA:(acceptor) 2,3-oxidoreductase (EC 1.3.3.6, 1.3.99.3, 1.3.99.13, 1.3.99.-), no gene assigned.
- FADH2 + (2E)-Hexenoyl-CoA → FAD + Hexanoyl-CoA in the cytosol. Hexanoyl-CoA:(acceptor) 2,3-oxidoreductase (EC 1.3.3.6, 1.3.99.2, 1.3.99.3, 1.3.99.13, 1.3.99.-), no gene assigned.
- FADH2 + (2E)-Decenoyl-CoA → FAD + Decanoyl-CoA in the cytosol. Decanoyl-CoA:(acceptor) 2,3-oxidoreductase (EC 1.3.3.6, 1.3.99.3, 1.3.99.13, 1.3.99.-), no gene assigned.
- NADH + H+ + RCHO → NAD + 1-Alcohol in the cytosol. primary_alcohol:NAD+ oxidoreductase (EC 1.1.1.1, 1.1.1.71), no gene assigned.
- NAD + Reduced rubredoxin ⇌ NADH + H+ + Oxidized rubredoxin in the cytosol. Rubredoxin:NAD+ oxidoreductase (EC 1.18.1.1, 1.18.1.4), no gene assigned.

Subsystem: Fatty Acid Degradation